A KEGG organism pathway
Organism: Pseudomonas putida GB-1 (Prokaryotes > Bacteria > other Gammaproteobacteria > Pseudomonas)
Genes are placed on KEGG's reference pathway by orthology. The organism may not use every step.

[Reaction sequence 1]
1. Pyruvate => (S)-2-Acetolactate. (S)-2-Acetolactate + CO2 <=> 2 Pyruvate (R00226, EC 2.2.1.6). Catalysed by acetolactate synthase I/II/III large subunit: PputGB1_2127, PputGB1_2585, PputGB1_4257, PputGB1_4418, PputGB1_4678; acetolactate synthase I/III small subunit: PputGB1_4677.
2. (S)-2-Acetolactate <=> 3-Hydroxy-3-methyl-2-oxobutanoic acid (R05071, EC 1.1.1.86). Catalysed by ketol-acid reductoisomerase: PputGB1_4676.
3. 3-Hydroxy-3-methyl-2-oxobutanoic acid => (R)-2,3-Dihydroxy-3-methylbutanoate. (R)-2,3-Dihydroxy-3-methylbutanoate + NADP+ <=> 3-Hydroxy-3-methyl-2-oxobutanoic acid + NADPH + H+ (R04440, EC 1.1.1.86). Catalysed by ketol-acid reductoisomerase: PputGB1_4676.
Alternative to steps 2-3: (S)-2-Acetolactate => (R)-2,3-Dihydroxy-3-methylbutanoate. (R)-2,3-Dihydroxy-3-methylbutanoate + NADP+ <=> (S)-2-Acetolactate + NADPH + H+ (R04439, EC 1.1.1.86). Catalysed by ketol-acid reductoisomerase: PputGB1_4676.
4. (R)-2,3-Dihydroxy-3-methylbutanoate => 3-Methyl-2-oxobutanoic acid. (R)-2,3-Dihydroxy-3-methylbutanoate <=> 3-Methyl-2-oxobutanoic acid + H2O (R04441, EC 4.2.1.9). Catalysed by dihydroxy-acid dehydratase: PputGB1_5178.
5. 3-Methyl-2-oxobutanoic acid <=> L-Valine. L-Valine + 2-Oxoglutarate <=> 3-Methyl-2-oxobutanoic acid + L-Glutamate (R01214, EC 2.6.1.42). Catalysed by branched-chain amino acid aminotransferase: PputGB1_2417.
6. New starting compound: 2-Oxobutanoate => (S)-2-Aceto-2-hydroxybutanoate. Pyruvate + 2-Oxobutanoate <=> (S)-2-Aceto-2-hydroxybutanoate + CO2 (R08648, EC 2.2.1.6). Catalysed by acetolactate synthase I/II/III large subunit: PputGB1_2127, PputGB1_2585, PputGB1_4257, PputGB1_4418, PputGB1_4678; acetolactate synthase I/III small subunit: PputGB1_4677.
7. (S)-2-Aceto-2-hydroxybutanoate <=> (R)-3-Hydroxy-3-methyl-2-oxopentanoate (R05069, EC 1.1.1.86). Catalysed by ketol-acid reductoisomerase: PputGB1_4676.
8. (R)-3-Hydroxy-3-methyl-2-oxopentanoate => (R)-2,3-Dihydroxy-3-methylpentanoate. (R)-2,3-Dihydroxy-3-methylpentanoate + NADP+ <=> (R)-3-Hydroxy-3-methyl-2-oxopentanoate + NADPH + H+ (R05068, EC 1.1.1.86). Catalysed by ketol-acid reductoisomerase: PputGB1_4676.
9. (R)-2,3-Dihydroxy-3-methylpentanoate => (S)-3-Methyl-2-oxopentanoic acid. (R)-2,3-Dihydroxy-3-methylpentanoate <=> (S)-3-Methyl-2-oxopentanoic acid + H2O (R05070, EC 4.2.1.9). Catalysed by dihydroxy-acid dehydratase: PputGB1_5178.
10. (S)-3-Methyl-2-oxopentanoic acid <=> L-Isoleucine. L-Isoleucine + 2-Oxoglutarate <=> (S)-3-Methyl-2-oxopentanoic acid + L-Glutamate (R02199, EC 2.6.1.42). Catalysed by branched-chain amino acid aminotransferase: PputGB1_2417.

[Reaction sequence 2]
1. Oxaloacetate + Acetyl-CoA => Citrate. Citrate + CoA <=> Acetyl-CoA + H2O + Oxaloacetate (R00351, EC 2.3.3.1, 2.3.3.5). Catalysed by citrate synthase: PputGB1_3765; 2-methylcitrate synthase: PputGB1_1936.
2. Citrate => Isocitrate. Citrate <=> cis-Aconitate + H2O (R01325, EC 4.2.1.3). Catalysed by aconitate hydratase: PputGB1_1654; aconitate hydratase 2 / 2-methylisocitrate dehydratase: PputGB1_1940. Then: Isocitrate <=> cis-Aconitate + H2O (R01900, EC 4.2.1.3). Catalysed by aconitate hydratase: PputGB1_1654; aconitate hydratase 2 / 2-methylisocitrate dehydratase: PputGB1_1940. Alternatively: Citrate <=> Isocitrate (R01324, EC 4.2.1.3). Catalysed by aconitate hydratase: PputGB1_1654; aconitate hydratase 2 / 2-methylisocitrate dehydratase: PputGB1_1940.
3. Isocitrate => 2-Oxoglutarate. Isocitrate + NADP+ <=> Oxalosuccinate + NADPH + H+ (R01899, EC 1.1.1.42). Catalysed by isocitrate dehydrogenase: PputGB1_3616, PputGB1_3617. Then: Oxalosuccinate <=> 2-Oxoglutarate + CO2 (R00268, EC 1.1.1.42). Catalysed by isocitrate dehydrogenase: PputGB1_3616, PputGB1_3617. Alternatively: Isocitrate + NADP+ <=> 2-Oxoglutarate + CO2 + NADPH + H+ (R00267, EC 1.1.1.42). Catalysed by isocitrate dehydrogenase: PputGB1_3616, PputGB1_3617.

[Reaction sequence 3]
1. L-Glutamate => N-Acetyl-L-glutamate. Acetyl-CoA + L-Glutamate <=> CoA + N-Acetyl-L-glutamate (R00259, EC 2.3.1.1). Catalysed by glutamate N-acetyltransferase / amino-acid N-acetyltransferase: PputGB1_4503; amino-acid N-acetyltransferase: PputGB1_5245.
2. N-Acetyl-L-glutamate => N-Acetyl-L-glutamate 5-phosphate. ATP + N-Acetyl-L-glutamate <=> ADP + N-Acetyl-L-glutamate 5-phosphate (R02649, EC 2.7.2.8). Catalysed by acetylglutamate kinase: PputGB1_5339.
3. N-Acetyl-L-glutamate 5-phosphate => N-Acetyl-L-glutamate 5-semialdehyde. N-Acetyl-L-glutamate 5-semialdehyde + Orthophosphate + NADP+ <=> N-Acetyl-L-glutamate 5-phosphate + NADPH + H+ (R03443, EC 1.2.1.38). Catalysed by N-acetyl-gamma-glutamyl-phosphate reductase: PputGB1_0462, PputGB1_2279.
4. N-Acetyl-L-glutamate 5-semialdehyde => N-Acetylornithine. N-Acetylornithine + 2-Oxoglutarate <=> N-Acetyl-L-glutamate 5-semialdehyde + L-Glutamate (R02283, EC 2.6.1.11). Catalysed by acetylornithine/N-succinyldiaminopimelate aminotransferase: PputGB1_0402.
5. N-Acetylornithine => L-Ornithine. N-Acetylornithine + H2O <=> Acetate + L-Ornithine (R00669, EC 3.5.1.16). Catalysed by acetylornithine deacetylase: PputGB1_2350, PputGB1_5246. Alternatively: N-Acetylornithine + L-Glutamate <=> L-Ornithine + N-Acetyl-L-glutamate (R02282, EC 2.3.1.35). Catalysed by glutamate N-acetyltransferase / amino-acid N-acetyltransferase: PputGB1_4503.

[Reaction sequence 4]
1. 3-Methyl-2-oxobutanoic acid + Acetyl-CoA => alpha-Isopropylmalate. alpha-Isopropylmalate + CoA <=> Acetyl-CoA + 3-Methyl-2-oxobutanoic acid + H2O (R01213, EC 2.3.3.13). Catalysed by 2-isopropylmalate synthase: PputGB1_1023.
2. alpha-Isopropylmalate => (2R,3S)-3-Isopropylmalate. alpha-Isopropylmalate <=> 2-Isopropylmaleate + H2O (R03968, EC 4.2.1.33). Catalysed by 3-isopropylmalate/(R)-2-methylmalate dehydratase large subunit: PputGB1_1516; 3-isopropylmalate/(R)-2-methylmalate dehydratase small subunit: PputGB1_1517. Then: (2R,3S)-3-Isopropylmalate <=> 2-Isopropylmaleate + H2O (R04001, EC 4.2.1.33). Catalysed by 3-isopropylmalate/(R)-2-methylmalate dehydratase large subunit: PputGB1_1516; 3-isopropylmalate/(R)-2-methylmalate dehydratase small subunit: PputGB1_1517.
3. (2R,3S)-3-Isopropylmalate => 4-Methyl-2-oxopentanoate. (2R,3S)-3-Isopropylmalate + NAD+ <=> (2S)-2-Isopropyl-3-oxosuccinate + NADH + H+ (R04426, EC 1.1.1.85). Catalysed by 3-isopropylmalate dehydrogenase: PputGB1_1519. Then: 4-Methyl-2-oxopentanoate + CO2 <=> (2S)-2-Isopropyl-3-oxosuccinate (R01652). Non-enzymatic.

[Reaction sequence 5 (genes listed for only part of it)]
1. L-Aspartate => 4-Phospho-L-aspartate. ATP + L-Aspartate <=> ADP + 4-Phospho-L-aspartate (R00480, EC 2.7.2.4). Catalysed by aspartate kinase: PputGB1_3978.
2. 4-Phospho-L-aspartate => L-Aspartate 4-semialdehyde. L-Aspartate 4-semialdehyde + Orthophosphate + NADP+ <=> 4-Phospho-L-aspartate + NADPH + H+ (R02291, EC 1.2.1.11). Catalysed by aspartate-semialdehyde dehydrogenase: PputGB1_1520.
3. L-Aspartate 4-semialdehyde => L-2,4-Diaminobutanoate. L-Glutamate + L-Aspartate 4-semialdehyde <=> 2-Oxoglutarate + L-2,4-Diaminobutanoate (R06977, EC 2.6.1.76). Catalysed by diaminobutyrate-2-oxoglutarate transaminase: PputGB1_3790.
4. L-2,4-Diaminobutanoate => N(gamma)-Acetyldiaminobutyrate. Reaction R06978. No gene is listed for this step.
5. N(gamma)-Acetyldiaminobutyrate => Ectoine. Reaction R06979. No gene is listed for this step.

[Reaction sequence 6 (genes listed for only part of it)]
1. Pyruvate => (R)-2-Methylmalate. Reaction R07399. No gene is listed for this step.
2. (R)-2-Methylmalate => 2-Methylmaleate. (R)-2-Methylmalate <=> 2-Methylmaleate + H2O (R03896, EC 4.2.1.35). Catalysed by 3-isopropylmalate/(R)-2-methylmalate dehydratase large subunit: PputGB1_1516; 3-isopropylmalate/(R)-2-methylmalate dehydratase small subunit: PputGB1_1517.
3. 2-Methylmaleate => D-erythro-3-Methylmalate. 2-Methylmaleate + H2O <=> D-erythro-3-Methylmalate (R03898, EC 4.2.1.35). Catalysed by 3-isopropylmalate/(R)-2-methylmalate dehydratase large subunit: PputGB1_1516; 3-isopropylmalate/(R)-2-methylmalate dehydratase small subunit: PputGB1_1517.
4. D-erythro-3-Methylmalate => 2-Oxobutanoate. 2-Oxobutanoate + CO2 + NADH + H+ <=> D-erythro-3-Methylmalate + NAD+ (R00994, EC 1.1.1.85). Catalysed by 3-isopropylmalate dehydrogenase: PputGB1_1519.

[Further reactions]
2-Oxoglutarate <=> L-Glutamate. L-Alanine + 2-Oxoglutarate <=> Pyruvate + L-Glutamate (R00258, EC 2.6.1.2). Catalysed by alanine-synthesizing transaminase: PputGB1_1447.
2-Oxoglutarate => Succinyl-CoA. 2-Oxoglutarate + CoA + NAD+ <=> Succinyl-CoA + CO2 + NADH + H+ (R08549, EC 1.2.1.105). Catalysed by 2-oxoglutarate dehydrogenase E1 component: PputGB1_3760; dihydrolipoyl dehydrogenase: PputGB1_3758, PputGB1_3965, PputGB1_5416; 2-oxoglutarate dehydrogenase E2 component (dihydrolipoamide succinyltransferase): PputGB1_3759.
2-Oxoadipate => Glutaryl-CoA. 2-Oxoadipate + CoA + NAD+ <=> Glutaryl-CoA + CO2 + NADH + H+ (R01933, EC 1.2.1.-). Catalysed by dihydrolipoyl dehydrogenase: PputGB1_3758, PputGB1_3965, PputGB1_5416; 2-oxoglutarate dehydrogenase E2 component (dihydrolipoamide succinyltransferase): PputGB1_3759.
2-Oxoadipate <=> L-2-Aminoadipate. L-2-Aminoadipate + 2-Oxoglutarate <=> 2-Oxoadipate + L-Glutamate (R01939, EC 2.6.1.39). Catalysed by 2-aminoadipate transaminase: PputGB1_3278.
Pyruvate => Acetyl-CoA. Pyruvate + CoA + NAD+ <=> Acetyl-CoA + CO2 + NADH + H+ (R00209, EC 1.2.1.104). Catalysed by pyruvate dehydrogenase E1 component: PputGB1_0367; dihydrolipoyl dehydrogenase: PputGB1_3758, PputGB1_3965, PputGB1_5416; pyruvate dehydrogenase E2 component (dihydrolipoyllysine-residue acetyltransferase): PputGB1_0366, PputGB1_0598.
3-Methyl-2-oxobutanoic acid => 2-Methylpropanoyl-CoA. 3-Methyl-2-oxobutanoic acid + CoA + NAD+ <=> 2-Methylpropanoyl-CoA + CO2 + NADH + H+ (R01210, EC 1.2.1.25). Catalysed by 2-oxoisovalerate dehydrogenase E1 component subunit alpha: PputGB1_3962; 2-oxoisovalerate dehydrogenase E1 component subunit beta: PputGB1_3963; dihydrolipoyl dehydrogenase: PputGB1_3758, PputGB1_3965, PputGB1_5416; 2-oxoisovalerate dehydrogenase E2 component (dihydrolipoyl transacylase): PputGB1_3964.
2-Oxobutanoate <=> (S)-2-Aminobutanoate. (S)-2-Aminobutanoate + 2-Oxoglutarate <=> 2-Oxobutanoate + L-Glutamate (R10991, EC 2.6.1.42). Catalysed by branched-chain amino acid aminotransferase: PputGB1_2417.
(S)-3-Methyl-2-oxopentanoic acid => (S)-2-Methylbutanoyl-CoA. (S)-3-Methyl-2-oxopentanoic acid + CoA + NAD+ <=> (S)-2-Methylbutanoyl-CoA + CO2 + NADH + H+ (R03171, EC 1.2.1.25). Catalysed by 2-oxoisovalerate dehydrogenase E1 component subunit alpha: PputGB1_3962; 2-oxoisovalerate dehydrogenase E1 component subunit beta: PputGB1_3963; dihydrolipoyl dehydrogenase: PputGB1_3758, PputGB1_3965, PputGB1_5416; 2-oxoisovalerate dehydrogenase E2 component (dihydrolipoyl transacylase): PputGB1_3964.
alpha-Isopropylmalate => (2R,3S)-3-Isopropylmalate. (2R,3S)-3-Isopropylmalate <=> alpha-Isopropylmalate (R10170, EC 4.2.1.33). Catalysed by 3-isopropylmalate/(R)-2-methylmalate dehydratase large subunit: PputGB1_1516; 3-isopropylmalate/(R)-2-methylmalate dehydratase small subunit: PputGB1_1517.
(2R,3S)-3-Isopropylmalate => 4-Methyl-2-oxopentanoate. (2R,3S)-3-Isopropylmalate + NAD+ <=> 4-Methyl-2-oxopentanoate + CO2 + NADH + H+ (R10052, EC 1.1.1.85). Catalysed by 3-isopropylmalate dehydrogenase: PputGB1_1519.
4-Methyl-2-oxopentanoate <=> L-Leucine. L-Leucine + 2-Oxoglutarate <=> 4-Methyl-2-oxopentanoate + L-Glutamate (R01090, EC 2.6.1.42). Catalysed by branched-chain amino acid aminotransferase: PputGB1_2417.
4-Methyl-2-oxopentanoate => 3-Methylbutanoyl-CoA. 4-Methyl-2-oxopentanoate + CoA + NAD+ <=> 3-Methylbutanoyl-CoA + CO2 + NADH + H+ (R01651, EC 1.2.1.25). Catalysed by 2-oxoisovalerate dehydrogenase E1 component subunit alpha: PputGB1_3962; 2-oxoisovalerate dehydrogenase E1 component subunit beta: PputGB1_3963; dihydrolipoyl dehydrogenase: PputGB1_3758, PputGB1_3965, PputGB1_5416; 2-oxoisovalerate dehydrogenase E2 component (dihydrolipoyl transacylase): PputGB1_3964.
L-Alanine <=> Pyruvate. L-Alanine + Glyoxylate <=> Pyruvate + Glycine (R00369, EC 2.6.1.-). Catalysed by 2-aminoadipate transaminase: PputGB1_3278.
2-(2'-Methylthio)ethylmalic acid <=> 3-(2'-Methylthio)ethylmalic acid (R08620, EC 4.2.1.170). Catalysed by 3-isopropylmalate/(R)-2-methylmalate dehydratase large subunit: PputGB1_1516.
Links 2-Oxo-5-methylthiopentanoic acid and Homomethionine. 2-Oxo-5-methylthiopentanoic acid + L-Amino acid <=> Homomethionine + 2-Oxo acid (R08622, EC 2.6.1.-). Catalysed by branched-chain amino acid aminotransferase: PputGB1_2417.
2-(3'-Methylthio)propylmalic acid <=> 3-(3'-Methylthio)propylmalic acid (R08624, EC 4.2.1.170). Catalysed by 3-isopropylmalate/(R)-2-methylmalate dehydratase large subunit: PputGB1_1516.
Links 2-Oxo-6-methylthiohexanoic acid and Dihomomethionine. 2-Oxo-6-methylthiohexanoic acid + L-Amino acid <=> Dihomomethionine + 2-Oxo acid (R08626, EC 2.6.1.-). Catalysed by branched-chain amino acid aminotransferase: PputGB1_2417.
2-(4'-Methylthio)butylmalic acid <=> 3-(4'-Methylthio)butylmalic acid (R08628, EC 4.2.1.170). Catalysed by 3-isopropylmalate/(R)-2-methylmalate dehydratase large subunit: PputGB1_1516.
2-(5'-Methylthio)pentylmalic acid <=> 3-(5'-Methylthio)pentylmalic acid (R08634, EC 4.2.1.170). Catalysed by 3-isopropylmalate/(R)-2-methylmalate dehydratase large subunit: PputGB1_1516.
2-(6'-Methylthio)hexylmalic acid <=> 3-(6'-Methylthio)hexylmalic acid (R08641, EC 4.2.1.170). Catalysed by 3-isopropylmalate/(R)-2-methylmalate dehydratase large subunit: PputGB1_1516.
2-(7'-Methylthio)heptylmalic acid <=> 3-(7'-Methylthio)heptylmalic acid (R08645, EC 4.2.1.170). Catalysed by 3-isopropylmalate/(R)-2-methylmalate dehydratase large subunit: PputGB1_1516.

The pathway described above: 2-Oxocarboxylic acid metabolism - Pseudomonas putida GB-1
KEGG pathway ppg01210
Class: Pathway map

2-Oxocarboxylic acids, also called 2-oxo acids and alpha-keto acids, are the most elementary set of metabolites that includes pyruvate (2-oxopropanoate), 2-oxobutanoate, oxaloacetate (2-oxosuccinate) and 2-oxoglutarate. This diagram illustrates the architecture of chain extension and modification reaction modules for 2-oxocarboxylic acids. The chain extension module RM001 is a tricarboxylic pathway where acetyl-CoA derived carbon is used to extend the chain length by one. The chain modification modules RM002 (including RM032) and RM033, together with a reductive amination step (RC00006 or RC00036), generate basic and branched-chain amino acids, respectively. The modification module RM030 is used in the biosynthesis of glucosinolates, a class of plant secondary metabolites, for conversion to oxime followed by addition of thio-glucose moiety. Furthermore, the chain extension from 2-oxoadipate to 2-oxosuberate is followed by coenzyme B biosynthesis in methonogenic archaea.

[Modules complete in this genome]
Valine/isoleucine biosynthesis, pyruvate => valine / 2-oxobutanoate => isoleucine (M00019)
Ornithine biosynthesis, glutamate => ornithine (M00028)
Citrate cycle, first carbon oxidation, oxaloacetate => 2-oxoglutarate (M00010)
Citrate cycle, second carbon oxidation, 2-oxoglutarate => oxaloacetate (M00011)
Leucine biosynthesis, 2-oxoisovalerate => 2-oxoisocaproate (M00432)
Pyruvate oxidation, pyruvate => acetyl-CoA (M00307)

[Related pathways]
Citrate cycle (TCA cycle); Arginine biosynthesis; Alanine, aspartate and glutamate metabolism; Glycine, serine and threonine metabolism; Cysteine and methionine metabolism; Valine, leucine and isoleucine biosynthesis; Lysine biosynthesis; Lysine degradation; Pyruvate metabolism; Propanoate metabolism; Methane metabolism
